One subsystem of Lactobacillus rhamnosus strain Lrh28 (Tjmoutinho/Lactobacillus), a genome-scale metabolic model of Lacticaseibacillus rhamnosus: 3 reactions and 4 genes.
The model file names no subsystems; reactions are grouped by the subsystem or pathway that their identifiers have in BiGG, VMH, KEGG or MetaCyc, so a group may be only a fragment of its pathway.

- ATP + Acetate <-> ADP + Acetylphosphate in the cytosol. ATP:acetate phosphotransferase (EC 2.7.2.1, 2.7.2.15), encoded by 47715_._158_._peg_._1037 or 47715_._158_._peg_._909.
- Phosphate + Acetyl-CoA <-> CoA + Acetylphosphate in the cytosol. acetyl-CoA:phosphate acetyltransferase (EC 2.3.1.8), encoded by 47715_._158_._peg_._477.
- L-Arginine + Taurine <-> Ornithine + Taurocyamine in the cytosol. L-arginine:taurine amidinotransferase (EC 2.1.4.1), encoded by 47715_._158_._peg_._2583.

Genes: 47715_._158_._peg_._1037, 47715_._158_._peg_._909, 47715_._158_._peg_._2583, 47715_._158_._peg_._477

Subsystem: Taurine and hypotaurine metabolism